output_pathwaytools_ec042 (PaulineGHG/aucomana): 5-aminoimidazole ribonucleotide biosynthesis I
Organism: an organism or community that the file does not name
5 reactions and 5 genes.

- glycine + 5-phospho-β-D-ribosylamine + ATP → H+ + ADP + phosphate + N1-(5-phospho-β-D-ribosyl)glycinamide in the cytosol. phosphoribosylglycineamide synthetase, encoded by EC042_4372.
- an N10-formyltetrahydrofolate + N1-(5-phospho-β-D-ribosyl)glycinamide ⇌ a tetrahydrofolate + N2-formyl-N1-(5-phospho-β-D-ribosyl)glycinamide + H+ in the cytosol. phosphoribosylglycinamide formyltransferase 1, encoded by EC042_2701.
- ATP + L-glutamine + N2-formyl-N1-(5-phospho-β-D-ribosyl)glycinamide + H2O → H+ + L-glutamate + ADP + phosphate + 2-(formamido)-N1-(5-phospho-β-D-ribosyl)acetamidine in the cytosol. Phosphoribosylformylglycinamidine synthase, encoded by EC042_2761.
- ATP + 2-(formamido)-N1-(5-phospho-β-D-ribosyl)acetamidine → H+ + ADP + phosphate + 5-amino-1-(5-phospho-β-D-ribosyl)imidazole in the cytosol. phosphoribosylaminoimidazole synthetase, encoded by EC042_2700.
- 5-phospho-β-D-ribosylamine + L-glutamate + diphosphate ⇌ 5-phospho-α-D-ribose 1-diphosphate + L-glutamine + H2O in the cytosol. amidophosphoribosyltransferase, encoded by EC042_2553.